One subsystem of mh1_transposed_filled_constrained (YahyaFarooqi/AntiGEM), a genome-scale metabolic model of Bacillus subtilis subsp. subtilis str. 168: 10 reactions and 15 genes.
The model file names no subsystems; reactions are grouped by the subsystem or pathway that their identifiers have in BiGG, VMH, KEGG or MetaCyc, so a group may be only a fragment of its pathway.

1. Acetylglutamate kinase, EC 2.7.2.8
   N-Acetyl-L-glutamate + ATP -> N-Acetyl-L-glutamyl 5-phosphate + ADP  (cytosol)
   Genes: argB [BSU11210]

2. N-acetyl-g-glutamyl-phosphate reductase, EC 1.2.1.38
   N-Acetyl-L-glutamate 5-semialdehyde + NADP+ + Phosphate <-> N-Acetyl-L-glutamyl 5-phosphate + H+ + NADPH  (cytosol)
   Genes: argC [BSU11190]

3. Acetylornithine transaminase, EC 2.6.1.11
   N2-Acetyl-L-ornithine + 2-Oxoglutarate <-> N-Acetyl-L-glutamate 5-semialdehyde + L-Glutamate  (cytosol)
   Genes: argD [BSU11220]

4. Glutamate 5-kinase, EC 2.7.2.11
   ATP + L-Glutamate -> ADP + L-Glutamate 5-phosphate  (cytosol)
   Genes: proB [BSU13120] or proJ [BSU18470]

5. Glutamate-5-semialdehyde dehydrogenase, EC 1.2.1.41
   L-Glutamate 5-phosphate + H+ + NADPH -> L-Glutamate 5-semialdehyde + NADP+ + Phosphate  (cytosol)
   Genes: proA [BSU13130]

6. L-glutamate 5-semialdehyde dehydratase (spontaneous)
   L-Glutamate 5-semialdehyde <-> 1-Pyrroline-5-carboxylate + H2O + H+  (cytosol)

7. Pyrroline-5-carboxylate reductase, EC 1.5.1.2
   1-Pyrroline-5-carboxylate + 2 H+ + NADPH -> NADP+ + L-Proline  (cytosol)
   Genes: proCC [BSU12910] or proH [BSU18480] or proI [BSU23800]

8. Argininosuccinate synthase, EC 6.3.4.5
   L-Aspartate + ATP + L-Citrulline <-> AMP + N(omega)-(L-Arginino)succinate + H+ + Diphosphate  (cytosol)
   Genes: argG [BSU29450]

9. Argininosuccinate lyase, EC 4.3.2.1
   N(omega)-(L-Arginino)succinate <-> L-Arginine + Fumarate  (cytosol)
   Genes: argH [BSU29440]

10. Carbamoyl-phosphate synthase (glutamine-hydrolysing), EC 6.3.5.5
   2 ATP + L-Glutamine + H2O + Bicarbonate -> 2 ADP + Carbamoyl phosphate + L-Glutamate + 2 H+ + Phosphate  (cytosol)
   Genes: (carA [BSU11230] and carB [BSU11240]) or (pyrAA [BSU15510] and pyrAB [BSU15520])

Genes: argB, argD, argH, argG, argC, carA, carB, pyrAA, pyrAB, proA, proB, proJ, proCC, proH, proI

Subsystem: Arginine and proline metabolism